Lysine biosynthesis in Loigolactobacillus backii
Subsystem of Lactobacillus backii strain TMW 1.2002 (Tjmoutinho/Lactobacillus), a genome-scale metabolic model of Loigolactobacillus backii. It holds 8 reactions and 5 genes.
The model file names no subsystems; reactions are grouped by the subsystem or pathway that their identifiers have in BiGG, VMH, KEGG or MetaCyc, so a group may be only a fragment of its pathway.

1. Acetyl-L,L-diaminopimelate aminotransferase, EC 2.6.1.-
   2-Oxoglutarate + N-acetyl-LL-2,6-diaminopimelate <=> L-Glutamate + L-2-Acetamido-6-oxopimelate  (cytosol)
   Genes: 375175_._23_._peg_._920

2. Acetyl-CoA:L-2,3,4,5-tetrahydrodipicolinate N2-acetyltransferase, EC 2.3.1.89
   H2O + Acetyl-CoA + tetrahydrodipicolinate <=> CoA + L-2-Acetamido-6-oxopimelate  (cytosol)
   Genes: 375175_._23_._peg_._1962

3. N6-Acetyl-LL-2,6-diaminoheptanedioate amidohydrolase, EC 3.5.1.47
   H2O + N-acetyl-LL-2,6-diaminopimelate <=> Acetate + LL-2,6-Diaminopimelate  (cytosol)
   Genes: 375175_._23_._peg_._1961

4. LL-2,6-Diaminoheptanedioate 2-epimerase, EC 5.1.1.7
   LL-2,6-Diaminopimelate <=> meso-2,6-Diaminopimelate  (cytosol)
   Genes: 375175_._23_._peg_._1381

5. meso-2,6-diaminoheptanedioate carboxy-lyase (L-lysine-forming), EC 4.1.1.20
   H+ + meso-2,6-Diaminopimelate <=> CO2 + L-Lysine  (cytosol)
   Genes: 375175_._23_._peg_._1528

6. UDP-N-acetylmuramoyl-L-alanyl-D-glutamate:(L)-meso-2,6-diaminoheptanedioate gamma-ligase (ADP-forming), EC 6.3.2.13
   ATP + meso-2,6-Diaminopimelate + UDP-N-acetylmuramoyl-L-alanyl-D-glutamate => ADP + Phosphate + H+ + UDP-N-acetylmuramoyl-L-alanyl-D-gamma-glutamyl-meso-2-6-diaminopimelate  (cytosol)

7. UDP-N-acetylmuramoyl-L-alanyl-D-glutamyl-meso-2,6-diaminoheptanedioate:D-alanyl-D-alanine ligase(ADP-forming), EC 6.3.2.10, 6.3.2.15
   ATP + Ala-Ala + UDP-N-acetylmuramoyl-L-alanyl-D-gamma-glutamyl-meso-2-6-diaminopimelate => ADP + Phosphate + H+ + UDP-N-acetylmuramoyl-L-alanyl-D-glutamyl-6-carboxy-L-lysyl-D-alanyl- D-alanine  (cytosol)

8. rxn03012, EC 3.5.99.-
   L-2-Amino-6-oxopimelate => H2O + H+ + tetrahydrodipicolinate  (cytosol)

Genes: 375175_._23_._peg_._920, 375175_._23_._peg_._1962, 375175_._23_._peg_._1381, 375175_._23_._peg_._1961, 375175_._23_._peg_._1528